One subsystem of GCA_000297775.1 (dienerlab/2026_strain_course), a genome-scale metabolic model of an organism or community that the file does not name: 30 reactions and 4 genes.

1. Acetaldehyde:NAD+ oxidoreductase, EC 1.2.1.3
   H2O + NAD + Acetaldehyde -> 2 H+ + NADH + Acetate  (cytosol)
   Genes: JH815515_1_68 or JH815516_1_188
   KEGG R00710; MetaNetX MNXR95749

2. Acetaldehyde:NADP+ oxidoreductase, EC 1.2.1.4
   H2O + NADP + Acetaldehyde -> 2 H+ + NADPH + Acetate  (cytosol)
   Genes: JH815515_1_68 or JH815516_1_188
   KEGG R00711; MetaNetX MNXR95750

3. 3-aminopropanal:NAD+ oxidoreductase, EC 1.2.1.3
   2 H+ + NADH + beta-Alanine <-> H2O + NAD + 3-Aminopropanal  (cytosol)
   Genes: JH815515_1_68 or JH815516_1_188
   KEGG R00904; MetaNetX MNXR95748

4. Glycerol:NAD+ oxidoreductase, EC 1.1.1.21
   NAD + Glycerol <-> H+ + NADH + D-Glyceraldehyde  (cytosol)
   Genes: JH815515_1_264 or JH815519_1_165
   KEGG R01036; MetaNetX MNXR95709

5. Phenylacetaldehyde:NAD+ oxidoreductase, EC 1.2.1.39
   H2O + NAD + alpha-Tolualdehyde <-> H+ + NADH + PACT  (cytosol)
   Genes: JH815515_1_68 or JH815516_1_188
   KEGG R02536; MetaNetX MNXR95743

6. Aldehyde:NADP+ oxidoreductase, EC 1.2.1.5
   H2O + NADP + alpha-Tolualdehyde <-> H+ + NADPH + PACT  (cytosol)
   Genes: JH815515_1_68 or JH815516_1_188
   KEGG R02537; MetaNetX MNXR95742

7. 4-Hydroxyphenylacetaldehyde:NAD+ oxidoreductase, EC 1.2.1.29
   H2O + NAD + 4-Hydroxyphenylacetaldehyde <-> 2 H+ + NADH + 4-Hydroxyphenylacetate  (cytosol)
   Genes: JH815515_1_68 or JH815516_1_188
   MetaNetX MNXR95004

8. 4-Hydroxyphenylacetaldehyde:NADP+ oxidoreductase, EC 1.2.1.5
   H2O + NADP + 4-Hydroxyphenylacetaldehyde <-> 2 H+ + NADPH + 4-Hydroxyphenylacetate  (cytosol)
   Genes: JH815515_1_68 or JH815516_1_188
   MetaNetX MNXR95016

9. 3,4-Dihydroxyphenylacetaldehyde:NAD+ oxidoreductase, EC 1.2.1.3
   H2O + NAD + Protocatechuatealdehyde <-> 2 H+ + NADH + Homoprotocatechuate  (cytosol)
   Genes: JH815515_1_68 or JH815516_1_188
   KEGG R03300; MetaNetX MNXR94831

10. 3,4-Dihydroxyphenylacetaldehyde:NADP+ oxidoreductase, EC 1.2.1.5
   H2O + NADP + Protocatechuatealdehyde <-> 2 H+ + NADPH + Homoprotocatechuate  (cytosol)
   Genes: JH815515_1_68 or JH815516_1_188
   KEGG R03302; MetaNetX MNXR94839

11. 3,4-Dihydroxymandelaldehyde:NAD+ oxidoreductase, EC 1.2.1.3
   H2O + NAD + 3,4-Dihydroxymandelaldehyde <-> 2 H+ + NADH + Dihydroxymandelic acid  (cytosol)
   Genes: JH815515_1_68 or JH815516_1_188
   KEGG R04882; MetaNetX MNXR109188

12. 3,4-Dihydroxymandelaldehyde:NADP+ oxidoreductase, EC 1.2.1.5
   H2O + NADP + 3,4-Dihydroxymandelaldehyde <-> 2 H+ + NADPH + Dihydroxymandelic acid  (cytosol)
   Genes: JH815515_1_68 or JH815516_1_188
   KEGG R04883; MetaNetX MNXR109189

13. 3-Methoxy-4-hydroxyphenylacetaldehyde:NAD+ oxidoreductase, EC 1.2.1.5
   H2O + NAD + 3-Methoxy-4-hydroxyphenylacetaldehyde <-> 2 H+ + NADH + Homovanillate  (cytosol)
   Genes: JH815515_1_68 or JH815516_1_188
   KEGG R04888; MetaNetX MNXR109194

14. 3-Methoxy-4-hydroxyphenylacetaldehyde:NADP+ oxidoreductase, EC 1.2.1.5
   H2O + NADP + 3-Methoxy-4-hydroxyphenylacetaldehyde <-> 2 H+ + NADPH + Homovanillate  (cytosol)
   Genes: JH815515_1_68 or JH815516_1_188
   KEGG R04889; MetaNetX MNXR109195

15. 3-Methoxy-4-hydroxyphenylglycolaldehyde:NAD+ oxidoreductase, EC 1.2.1.3
   H2O + NAD + 3-Methoxy-4-hydroxyphenylglycolaldehyde <-> 2 H+ + NADH + Vanillylmandelic acid  (cytosol)
   Genes: JH815515_1_68 or JH815516_1_188
   KEGG R04891; MetaNetX MNXR109196

16. 3-Methoxy-4-hydroxyphenylglycolaldehyde:NADP+ oxidoreductase, EC 1.2.1.5
   H2O + NADP + 3-Methoxy-4-hydroxyphenylglycolaldehyde <-> 2 H+ + NADPH + Vanillylmandelic acid  (cytosol)
   Genes: JH815515_1_68 or JH815516_1_188
   KEGG R04892; MetaNetX MNXR109197

17. 3-Methylimidazole acetaldehyde:NAD+ oxidoreductase, EC 1.2.1.5
   H2O + NAD + Methylimidazoleacetaldehyde <-> 2 H+ + NADH + Methylimidazoleacetate  (cytosol)
   Genes: JH815515_1_68 or JH815516_1_188
   KEGG R04996; MetaNetX MNXR109276

18. Chloral:NAD(P)+ oxidoreductase, EC 1.2.1.5
   NAD + Chloral hydrate -> 2 H+ + NADH + Trichloroacetate  (cytosol)
   Genes: JH815515_1_68 or JH815516_1_188
   KEGG R07104; MetaNetX MNXR110812

19. aldehyde dehydrogenase [NAD(P)+], EC 1.2.1.5
   H2O + NAD + Butanal -> 2 H+ + NADH + Butyrate  (cytosol)
   Genes: JH815515_1_68 or JH815516_1_188

20. aldehyde dehydrogenase (indole-3-acetaldehyde, NADP), mitochondrial, EC 1.2.1.5
   H2O + NADP + Indoleacetaldehyde <-> 2 H+ + NADPH + Indoleacetate  (cytosol)
   Genes: JH815515_1_68 or JH815516_1_188

21. aldehyde dehydrogenase [NAD(P)+], EC 1.2.1.5
   H2O + NAD + Decanal <-> 2 H+ + NADH + Decanoate  (cytosol)
   Genes: JH815515_1_68 or JH815516_1_188
   MetaNetX MNXR120268

22. aldehyde dehydrogenase [NAD(P)+], EC 1.2.1.5
   H2O + NAD + Dodecanal <-> 2 H+ + NADH + ddca  (cytosol)
   Genes: JH815515_1_68 or JH815516_1_188
   MetaNetX MNXR120269

23. aldehyde dehydrogenase [NAD(P)+], EC 1.2.1.5
   H2O + NAD + tetradecanal <-> 2 H+ + NADH + Myristic acid  (cytosol)
   Genes: JH815515_1_68 or JH815516_1_188

24. aldehyde dehydrogenase [NAD(P)+], EC 1.2.1.5
   H2O + NAD + pentanal <-> 2 H+ + NADH + Valerate  (cytosol)
   Genes: JH815515_1_68 or JH815516_1_188

25. aldehyde dehydrogenase [NAD(P)+], EC 1.2.1.5
   H2O + NAD + hexanal <-> 2 H+ + NADH + Hexanoate  (cytosol)
   Genes: JH815515_1_68 or JH815516_1_188

26. aldehyde dehydrogenase [NAD(P)+], EC 1.2.1.5
   H2O + NAD + Heptanal <-> 2 H+ + NADH + HPA  (cytosol)
   Genes: JH815515_1_68 or JH815516_1_188

27. aldehyde dehydrogenase [NAD(P)+], EC 1.2.1.5
   H2O + NAD + nonanal <-> 2 H+ + NADH + Nonanoate  (cytosol)
   Genes: JH815515_1_68 or JH815516_1_188

28. carboxyphosphamide:NAD+ oxidoreductase, EC 1.2.1.5
   H2O + NAD + Aldophosphamide <-> 2 H+ + NADH + Carboxyphosphamide  (cytosol)
   Genes: JH815515_1_68 or JH815516_1_188
   KEGG R08282; MetaNetX MNXR111837

29. carboxyphosphamide:NADP+ oxidoreductase, EC 1.2.1.5
   H2O + NADP + Aldophosphamide <-> 2 H+ + NADPH + Carboxyphosphamide  (cytosol)
   Genes: JH815515_1_68 or JH815516_1_188
   KEGG R08283; MetaNetX MNXR111838

30. 3-carbamoyl-2-phenylpropionaldehyde:NAD+ oxidoreductase, EC 1.2.1.5
   H2O + NAD + 3-Carbamoyl-2-phenylpropionaldehyde <-> 2 H+ + NADH + 3-Carbamoyl-2-phenylpropionic acid  (cytosol)
   Genes: JH815515_1_68 or JH815516_1_188
   KEGG R08307; MetaNetX MNXR111859

Genes: JH815515_1_68, JH815516_1_188, JH815515_1_264, JH815519_1_165

Subsystem: L-tryptophan degradation V (side chain pathway)